Drug metabolism in Streptococcus agalactiae BSU253
Subsystem of AGORA2 Streptococcus agalactiae BSU253, a genome-scale metabolic model of Streptococcus agalactiae BSU253, version 2.01. It holds 174 reactions and 3 genes.

1. 1-hydroxy S-ibuprofen beta-glucuronidase (1HIBUP_S_GLCAASE)
   1-hydroxy S-ibuprofen-glucuronide + Water → 1-hydroxy S-ibuprofen + D-glucuronate + proton  (cytosol)
   Genes: 1105281.3.958_56.peg

2. 1-OH-midazolam-glucuronide beta-glucuronidase (1HMDGLUC_GLCAASE)
   1-OH-midazolam-glucuronide + Water → 1-OH-midazolam + D-glucuronate  (cytosol)
   Genes: 1105281.3.958_56.peg

3. 2-hydroxy-atorvastatin-acyl-glucuronide beta-glucuronidase (2HATVACIDGLUC_GLCAASE)
   2-hydroxy-atorvastatin-acyl-glucuronide + Water → 2-hydroxy-atorvastatin-acid / ortho-hydroxy-atorvastatin acid + D-glucuronate + proton  (cytosol)
   Genes: 1105281.3.958_56.peg

4. 2-hydroxy-atorvastatin-lactone-glucuronide beta-glucuronidase (2HATVLACGLUC_GLCAASE)
   2-hydroxy-atorvastatin-lactone-glucuronide + Water → 2-hydroxy-atorvastatin-lactone / ortho-hydroxy-atorvastatin lactone + D-glucuronate  (cytosol)
   Genes: 1105281.3.958_56.peg

5. 2-hydroxy-S-ibuprofen beta-glucuronidase (2HIBUP_S_GLCAASE)
   2-hydroxy S-ibuprofen-glucuronide + Water → 2-hydroxy-S-ibuprofen + D-glucuronate + proton  (cytosol)
   Genes: 1105281.3.958_56.peg

6. 2-Hydroxy Carbamazepine Glucuronide beta-glucuronidase (2OH_CBZ_GLC_GLCAASE)
   2-Hydroxy Carbamazepine Glucuronide + Water → 2-Hydroxycarbamazepine + D-glucuronate  (cytosol)
   Genes: 1105281.3.958_56.peg

7. 2-Hydroxymetronidazole Glucuronide beta-glucuronidase (2OH_MTZ_GLC_GLCAASE)
   2-Hydroxymetronidazole Glucuronide + Water → 2-Hydroxymetronidazole + D-glucuronate  (cytosol)
   Genes: 1105281.3.958_56.peg

8. 3-hydroxy S-ibuprofen beta-glucuronidase (3HIBUP_S_GLCAASE)
   3-hydroxy S-ibuprofen-glucuronide + Water → 3-hydroxy S-ibuprofen + D-glucuronate + proton  (cytosol)
   Genes: 1105281.3.958_56.peg

9. 3-Hydroxy Carbamazepine Glucuronide beta-glucuronidase (3OH_CBZ_GLC_GLCAASE)
   3-Hydroxy Carbamazepine Glucuronide + Water → 3-Hydroxycarbamazepine + D-glucuronate  (cytosol)
   Genes: 1105281.3.958_56.peg

10. 3-Hydroxydesloratadine Glucuronide beta-glucuronidase (3OH_DLOR_GLC_GLCAASE)
   3-Hydroxydesloratadine Glucuronide + Water → 3-Hydroxydesloratadine + D-glucuronate  (cytosol)
   Genes: 1105281.3.958_56.peg

11. 3-Hydroxy N-Desethylamiodarone Glucuronide (3-Hydroxy_MDEA_Glc) (M15) beta-glucuronidase (3OH_MDEA_GLC_GLCAASE)
   3-Hydroxy N-Desethylamiodarone Glucuronide (3-Hydroxy_MDEA_Glc) (M15) + Water → 3-Hydroxy N-Desethylamiodarone (3-Hydroxy_MDEA) (M8) + D-glucuronate  (cytosol)
   Genes: 1105281.3.958_56.peg

12. 3-Hydroxymorphinan O-Glucuronide beta-glucuronidase (3OH_MXN_GLC_GLCAASE)
   3-Hydroxymorphinan O-Glucuronide + Water → 3-Hydroxymorphinan + D-glucuronate  (cytosol)
   Genes: 1105281.3.958_56.peg

13. 4-Dehydroxytempol 1-O-Glucuronide beta-glucuronidase (4DH_TPNO_1GLC_GLCAASE)
   4-Dehydroxytempol 1-O-Glucuronide + Water → 4-Dehydroxytempol + D-glucuronate + proton  (cytosol)
   Genes: 1105281.3.958_56.peg

14. 4-OH-midazolam-glucuronide beta-glucuronidase (4HMDGLUC_GLCAASE)
   4-OH-midazolam-glucuronide + Water → 4-OH-midazolam + D-glucuronate  (cytosol)
   Genes: 1105281.3.958_56.peg

15. 4-Hydroxydiclofenac Glucuronide beta-glucuronidase (4OH_DCF_GLC_GLCAASE)
   4-Hydroxydiclofenac Glucuronide + Water → 4-Hydroxydiclofenac + D-glucuronate + proton  (cytosol)
   Genes: 1105281.3.958_56.peg

16. 4-Hydroxybenzyl Ketoprofen Glucuronide beta-glucuronidase (4OH_KP_GLC_GLCAASE)
   4-Hydroxybenzyl Ketoprofen Glucuronide + Water → 4-Hydroxybenzyl Ketoprofen + D-glucuronate + proton  (cytosol)
   Genes: 1105281.3.958_56.peg

17. 4-Hydroxy Levamisole Glucuronide beta-glucuronidase (4OH_LEVOLE_GLC_GLCAASE)
   4-Hydroxy Levamisole Glucuronide + Water → 4-Hydroxy Levamisole (M1) + D-glucuronate  (cytosol)
   Genes: 1105281.3.958_56.peg

18. 4-Hydroxymethamphetamine Glucuronide beta-glucuronidase (4OH_METH_GLC_GLCAASE)
   4-Hydroxymethamphetamine Glucuronide + Water → 4-Hydroxymethamphetamine + D-glucuronate + proton  (cytosol)
   Genes: 1105281.3.958_56.peg

19. 4-Hydroxypropranolol Glucuronide beta-glucuronidase (4OH_PROPL_GLC_GLCAASE)
   4-Hydroxypropranolol Glucuronide + Water → 4-Hydroxypropanolol + D-glucuronate  (cytosol)
   Genes: 1105281.3.958_56.peg

20. 4-Hydroxy Triazolam Glucuronide beta-glucuronidase (4OH_TRZ_GLC_GLCAASE)
   4-Hydroxy Triazolam Glucuronide + Water → 4-Hydroxytriazolam + D-glucuronate  (cytosol)
   Genes: 1105281.3.958_56.peg

21. 4-Hydroxyvoriconazole Glucuronide beta-glucuronidase (4OH_VCZ_GLC_GLCAASE)
   4-Hydroxyvoriconazole Glucuronide + Water → 4-Hydroxyvoriconazole + D-glucuronate + proton  (cytosol)
   Genes: 1105281.3.958_56.peg

22. 5-hydroxy-fluvastatin-glucuronide beta-glucuronidase (5OHFVSGLU_GLCAASE)
   5-hydroxy-fluvastatin-glucuronide + Water → 5-hydroxy-fluvastatin + D-glucuronate  (cytosol)
   Genes: 1105281.3.958_56.peg

23. 5-Hydroxy-Sulfapyridine-O-Glucuronide beta-glucuronidase (5OH_SULFP_GLC_GLCAASE)
   5-Hydroxy-Sulfapyridine-O-Glucuronide + Water → 5-Hydroxy-Sulfapyridine + D-glucuronate + proton  (cytosol)
   Genes: 1105281.3.958_56.peg

24. 6-beta-OH-gliclazide-glucuronide beta-glucuronidase (6BHGLZGLC_GLCAASE)
   6-beta-OH-gliclazide-glucuronide + Water → 6-beta-OH-gliclazide + D-glucuronate  (cytosol)
   Genes: 1105281.3.958_56.peg

25. 6-hydroxy-fluvastatin-glucuronide beta-glucuronidase (6OHFVSGLU_GLCAASE)
   6-hydroxy-fluvastatin-glucuronide + Water → 6-hydroxy-fluvastatin + D-glucuronate  (cytosol)
   Genes: 1105281.3.958_56.peg

26. 7-beta-OH-gliclazide beta-glucuronidase (7BHGLZ_GLCAASE)
   7-beta-OH-gliclazide-glucuronide + Water → 7-beta-OH-gliclazide + D-glucuronate  (cytosol)
   Genes: 1105281.3.958_56.peg

27. 7-hydroxy-Efavirenz Glucuronide beta-glucuronidase (7OH_EFV_GLC_GLCAASE)
   7-hydroxy-Efavirenz Glucuronide + Water → 7-hydroxy-Efavirenz + D-glucuronate + proton  (cytosol)
   Genes: 1105281.3.958_56.peg

28. 8 14-Dihydroxyefavirenz Glucuronide beta-glucuronidase (814DIOH_EFV_GLC_GLCAASE)
   8,14-Dihydroxyefavirenz Glucuronide + Water → 8,14-Dihydroxyefavirenz + D-glucuronate + proton  (cytosol)
   Genes: 1105281.3.958_56.peg

29. 8-hydroxy-Efavirenz Glucuronide beta-glucuronidase (8OH_EFV_GLC_GLCAASE)
   8-hydroxy-Efavirenz Glucuronide + Water → 8-hydroxy-Efavirenz + D-glucuronate + proton  (cytosol)
   Genes: 1105281.3.958_56.peg

30. Acetaminophen glucuronide beta-glucuronidase (ACMPGLU_GLCAASE)
   Acetaminophen glucuronide + Water → acetaminophen/ paracetamol + D-glucuronate  (cytosol)
   Genes: 1105281.3.958_56.peg

31. Acetaminophen Glucuronide beta-glucuronidase (ACMP_GLC_GLCAASE)
   Acetaminophen Glucuronide + Water → acetaminophen/ paracetamol + D-glucuronate  (cytosol)
   Genes: 1105281.3.958_56.peg

32. Acetyl 4-Aminobenzoylglycine Glucuronide beta-glucuronidase (AC_AMN_B_GLY_GLC_GLCAASE)
   Acetyl 4-Aminobenzoylglycine Glucuronide + Water → Acetyl 4-Aminobenzoylglycine + D-glucuronate  (cytosol)
   Genes: 1105281.3.958_56.peg

33. 4-Hydroxyalprazolam Glucuronide beta-glucuronidase (ALPZ_4OH_GLC_GLCAASE)
   4-Hydroxyalprazolam Glucuronide + Water → 4-Hydroxyalprazolam + D-glucuronate  (cytosol)
   Genes: 1105281.3.958_56.peg

34. Alpha-Hydroxyalprazolam Glucuronide beta-glucuronidase (ALPZ_AOH_GLC_GLCAASE)
   Alpha-Hydroxyalprazolam Glucuronide + Water → Alpha-Hydroxyalprazolam + D-glucuronate  (cytosol)
   Genes: 1105281.3.958_56.peg

35. Desmethylalfentanil Glucuronide (AM14 Glucuronide) beta-glucuronidase (AM14_GLC_GLCAASE)
   Desmethylalfentanil Glucuronide (AM14 Glucuronide) + Water → Desmethylalfentanil (AM14) + D-glucuronate + proton  (cytosol)
   Genes: 1105281.3.958_56.peg

36. AM1c-glucuronide (cyclosporine) beta-glucuronidase (AM1CGLC_GLCAASE)
   AM1c-glucuronide (cyclosporine) + Water → AM1c (cyclosporine) + D-glucuronate  (cytosol)
   Genes: 1105281.3.958_56.peg

37. N-(4-Hydroxyphenyl)Propanamide Glucuronide (AM5 Glucuronide) beta-glucuronidase (AM5_GLC_GLCAASE)
   N-(4-Hydroxyphenyl)Propanamide Glucuronide (AM5 Glucuronide) + Water → N-(4-Hydroxyphenyl)Propanamide (AM5) + D-glucuronate + proton  (cytosol)
   Genes: 1105281.3.958_56.peg

38. Desmethylnoralfentanil Glucuronide (AM6 Glucuronide) beta-glucuronidase (AM6_GLC_GLCAASE)
   Desmethylnoralfentanil Glucuronide (AM6 Glucuronide) + Water → Desmethylnoralfentanil (AM6) + D-glucuronate + proton  (cytosol)
   Genes: 1105281.3.958_56.peg

39. Carboxylamiodarone Glucuronide (M19) beta-glucuronidase (AMIO_C_GLC_GLCAASE)
   Carboxylamiodarone Glucuronide (M19) + Water → Carboxylamiodarone (M12) + D-glucuronate + proton  (cytosol)
   Genes: 1105281.3.958_56.peg

40. Amiodarone Glucuronide (M16) beta-glucuronidase (AMIO_GLC_GLCAASE)
   Amiodarone Glucuronide (M16) + Water → Amiodarone + D-glucuronate + proton  (cytosol)
   Genes: 1105281.3.958_56.peg

41. Amantadine M6 Glucuronide beta-glucuronidase (AMNTD_M6_GLC_GLCAASE)
   Amantadine M6 Glucuronide + Water → Oxidation Product Of M3 M6 + D-glucuronate  (cytosol)
   Genes: 1105281.3.958_56.peg

42. 4-Aminobenzoylglycine Glucuronide beta-glucuronidase (AMN_B_GLY_GLC_GLCAASE)
   4-Aminobenzoylglycine Glucuronide + Water → 4-Aminobenzoylglycine + D-glucuronate  (cytosol)
   Genes: 1105281.3.958_56.peg

43. atorvastatin-acyl-glucuronide / G2 beta-glucuronidase (ATVACYLGLUC_GLCAASE)
   atorvastatin-acyl-glucuronide / G2 → atorvastatin-lactone + D-glucuronate  (cytosol)
   Genes: 1105281.3.958_56.peg

44. atorvastatin-ether-glucuronide -G1 beta-glucuronidase (ATVETHGLUC_GLCAASE)
   atorvastatin-ether-glucuronide -G1 + 2 Water → atorvastatin-acid + 2 D-glucuronate  (cytosol)
   Genes: 1105281.3.958_56.peg

45. atorvastatin-lactone-ether-glucuronide / G3 beta-glucuronidase (ATVLACGLUC_GLCAASE)
   atorvastatin-lactone-ether-glucuronide / G3 + Water → atorvastatin-lactone + D-glucuronate  (cytosol)
   Genes: 1105281.3.958_56.peg

46. Bis-(P-Hydroxy-Phenyl)-Pyridyl-2-Methane Glucuronide beta-glucuronidase (BHPM_GLC_GLCAASE)
   Bis-(P-Hydroxy-Phenyl)-Pyridyl-2-Methane Glucuronide + Water → (Bis-(P-Hydroxyphenyl)-Pyridyl-2-Methane + D-glucuronate + proton  (cytosol)
   Genes: 1105281.3.958_56.peg

47. BILR M10 beta-glucuronidase (BILR_M10_GLCAASE)
   BILR M10 + Water → BILR 355 + D-glucuronate + proton  (cytosol)
   Genes: 1105281.3.958_56.peg

48. BILR M12 beta-glucuronidase (BILR_M12_GLCAASE)
   BILR M12 + Water → BILR M7 + D-glucuronate + proton  (cytosol)
   Genes: 1105281.3.958_56.peg

49. BILR M15 beta-glucuronidase (BILR_M15_GLCAASE)
   BILR M15 + Water → BILR M14 + D-glucuronate + proton  (cytosol)
   Genes: 1105281.3.958_56.peg

50. BILR M16 beta-glucuronidase (BILR_M16_GLCAASE)
   BILR M16 + Water → BILR 355 + D-glucuronate + proton  (cytosol)
   Genes: 1105281.3.958_56.peg

51. Bosentan Glucuronide beta-glucuronidase (BSN_GLC_GLCAASE)
   Bosentan Glucuronide + Water → Bosentan + D-glucuronate + proton  (cytosol)
   Genes: 1105281.3.958_56.peg

52. Benzoic Acid Glucuronide beta-glucuronidase (BZ_GLC_GLCAASE)
   Benzoic Acid Glucuronide + Water → benzoate + D-glucuronate + proton  (cytosol)
   Genes: 1105281.3.958_56.peg

53. S-carboxy ibuprofen beta-glucuronidase (CARIBUP_S_GLCAASE)
   S-carboxy ibuprofen glucuronide + Water → S-carboxy ibuprofen + D-glucuronate + proton  (cytosol)
   Genes: 1105281.3.958_56.peg

54. Carbamazepine Glucuronide beta-glucuronidase (CBZ_GLC_GLCAASE)
   Carbamazepine Glucuronide + Water → Carbamazepine + D-glucuronate  (cytosol)
   Genes: 1105281.3.958_56.peg

55. CD6168 Glucuronide beta-glucuronidase (CD6168_GLC_GLCAASE)
   CD6168 Glucuronide + Water → CD6168 + D-glucuronate + 2 proton  (cytosol)
   Genes: 1105281.3.958_56.peg

56. Chloramphenicol 3-Glucuronide beta-glucuronidase (CHLPHNCL_GLC_GLCAASE)
   Chloramphenicol 3-Glucuronide + Water → Chloramphenicol + D-glucuronate  (cytosol)
   Genes: 1105281.3.958_56.peg

57. Chloramphenicol Microbiota nitroreduction (CAP_NR)
   Chloramphenicol + proton + Nicotinamide adenine dinucleotide phosphate - reduced ⇌ Water + Nicotinamide adenine dinucleotide phosphate + Nitrosochloramphenicol  (cytosol)
   Genes: 1105281.3.1647.peg

58. Carboxycelecoxib Glucuronide beta-glucuronidase (CLCXB_C_GLC_GLCAASE)
   Carboxycelecoxib Glucuronide + Water → Carboxycelecoxib + D-glucuronate + proton  (cytosol)
   Genes: 1105281.3.958_56.peg

59. Celecoxib Glucuronide beta-glucuronidase (CLCXB_GLC_GLCAASE)
   Celecoxib Glucuronide + Water → Celecoxib + D-glucuronate  (cytosol)
   Genes: 1105281.3.958_56.peg

60. Clopidogrel Acyl-Beta-D-Glucuronide beta-glucuronidase (CLOBI_GLC_GLCAASE)
   Clopidogrel Acyl-Beta-D-Glucuronide + Water → Clopidogrel Carboxylic Acid + D-glucuronate  (cytosol)
   Genes: 1105281.3.958_56.peg

61. cerivastatin-M1-glucuronide beta-glucuronidase (CVM1GLUC_GLCAASE)
   cerivastatin-M1-glucuronide + Water → cerivastatin-M1 + D-glucuronate  (cytosol)
   Genes: 1105281.3.958_56.peg

62. cerivastatin-M23-glucuronide beta-glucuronidase (CVM23GLUC_GLCAASE)
   cerivastatin-M23-glucuronide + Water → cerivastatin-M23 + D-glucuronate  (cytosol)
   Genes: 1105281.3.958_56.peg

63. Clonazepam Microbiota nitroreduction (CZP_NR)
   Clonazepam + 3 proton + 3 Nicotinamide adenine dinucleotide phosphate - reduced ⇌ 7-Aminoclonazepam + 2 Water + 3 Nicotinamide adenine dinucleotide phosphate  (cytosol)
   Genes: 1105281.3.1647.peg

64. Deaminated Amiodarone Glucuronide (M14) beta-glucuronidase (DAA_GLC_GLCAASE)
   Deaminated Amiodarone Glucuronide (M14) + Water → Deaminated Amiodarone (M5) + D-glucuronate  (cytosol)
   Genes: 1105281.3.958_56.peg

65. Diclofenac Acyl Glucuronide beta-glucuronidase (DCF_GLC_GLCAASE)
   Diclofenac Acyl Glucuronide + Water → Diclofenac + D-glucuronate + proton  (cytosol)
   Genes: 1105281.3.958_56.peg

66. Di-N-Desethylamiodarone Glucuronide Conjugate (DDEA_Glc) beta-glucuronidase (DDEA_GLC_GLCAASE)
   Di-N-Desethylamiodarone Glucuronide Conjugate (DDEA_Glc) + Water → Di-N-Desethylamiodarone (DDEA) + D-glucuronate  (cytosol)
   Genes: 1105281.3.958_56.peg

67. Desmethylastemozole Glucuronide beta-glucuronidase (DES_ASTZL_GLC_GLCAASE)
   Desmethylastemozole Glucuronide + Water → Desmethylastemizole + D-glucuronate  (cytosol)
   Genes: 1105281.3.958_56.peg

68. Cytidine Deaminase (Gemcitabine) (DFDCYTDD)
   Gemcitabine + Water + proton → 2,2-Difluorodeoxyuridine + Ammonium  (cytosol)
   Genes: 1105281.3.1183.peg

69. Digoxin 16-Glucuronide beta-glucuronidase (DIGOXIN_GLC_GLCAASE)
   Digoxin 16-Glucuronide + Water → Digoxin + D-glucuronate + proton  (cytosol)
   Genes: 1105281.3.958_56.peg

70. Deleobuvir Glucuronide beta-glucuronidase (DLB_GLC_GLCAASE)
   Deleobuvir Glucuronide + Water → Deleobuvir + D-glucuronate + 2 proton  (cytosol)
   Genes: 1105281.3.958_56.peg

71. Donepezil Metabolite M11 beta-glucuronidase (DNPZ_M11_GLCAASE)
   Donepezil Metabolite M11 + Water → 6-O-Desmethyldonepezil + D-glucuronate  (cytosol)
   Genes: 1105281.3.958_56.peg

72. Donepezil Metabolite M12 beta-glucuronidase (DNPZ_M12_GLCAASE)
   Donepezil Metabolite M12 + Water → 5-O-Desmethyl Donepezil + D-glucuronate  (cytosol)
   Genes: 1105281.3.958_56.peg

73. Donepezil Metabolite M13 beta-glucuronidase (DNPZ_M13_GLCAASE)
   Donepezil Metabolite M13 + Water → Donepezil Metabolite M9 + D-glucuronate  (cytosol)
   Genes: 1105281.3.958_56.peg

74. Donepezil Metabolite M14 beta-glucuronidase (DNPZ_M14_GLCAASE)
   Donepezil Metabolite M14 + Water → Donepezil Metabolite M9 + D-glucuronate  (cytosol)
   Genes: 1105281.3.958_56.peg

75. Etravarine Dihydroxylated Glucuronide beta-glucuronidase (DOH_ETR_GLC_GLCAASE)
   Etravarine Dihydroxylated Glucuronide + Water → Etravarine Dihydroxylated (M4, M5, M6) + D-glucuronate + proton  (cytosol)
   Genes: 1105281.3.958_56.peg

76. Dihydroxyvoriconazole Glucuronide beta-glucuronidase (DOH_VCZ_GLC_GLCAASE)
   Dihydroxyvoriconazole Glucuronide + Water → Dihydroxyvoriconazole + D-glucuronate + proton  (cytosol)
   Genes: 1105281.3.958_56.peg

77. Dextrorphan O-Glucuronide beta-glucuronidase (DXO_GLC_GLCAASE)
   Dextrorphan O-Glucuronide + Water → Dextrorphan + D-glucuronate + proton  (cytosol)
   Genes: 1105281.3.958_56.peg

78. Efavirenz Glucuronide beta-glucuronidase (EFV_GLC_GLCAASE)
   Efavirenz Glucuronide + Water → Efavirenz + D-glucuronate + proton  (cytosol)
   Genes: 1105281.3.958_56.peg

79. Eltrombopag Glucuronide (M2) beta-glucuronidase (ELTR_GLC_GLCAASE)
   Eltrombopag Glucuronide (M2) + Water → Eltrombopag + D-glucuronate + proton  (cytosol)
   Genes: 1105281.3.958_56.peg

80. Eltrombopag M4 (Glucuronide Conjugate) beta-glucuronidase (ELTR_M4_GLCAASE)
   Eltrombopag M4 (Glucuronide Conjugate) + Water → D-glucuronate + proton + Sb_Y (Intermediate Of M4)  (cytosol)
   Genes: 1105281.3.958_56.peg

81. Estradiol-17-glucuronide beta-glucuronidase (ESTRADIOLGLC_GLCAASE)
   17beta-estradiol 3-glucosiduronic acid + Water → Estradiol c + D-glucuronate + proton  (cytosol)
   Genes: 1105281.3.958_56.peg

82. Estriol-16-glucuronide beta-glucuronidase (ESTRIOLGLC_GLCAASE)
   16-Glucuronide-estriol + Water → Estriol c + D-glucuronate + proton  (cytosol)
   Genes: 1105281.3.958_56.peg

83. Estrone-3-glucuronide beta-glucuronidase (ESTRONEGLC_GLCAASE)
   estrone 3-glucosiduronic acid + Water → Estrone cytosol + D-glucuronate + proton  (cytosol)
   Genes: 1105281.3.958_56.peg

84. Ezetimibe Glucuronide beta-glucuronidase (EZTMB_GLC_GLCAASE)
   Ezetimibe Glucuronide + Water → Ezetimibe + D-glucuronate  (cytosol)
   Genes: 1105281.3.958_56.peg

85. fluvstatin-glucuronide beta-glucuronidase (FVSGLUC_GLCAASE)
   fluvstatin-glucuronide + Water → fluvastatin + D-glucuronate  (cytosol)
   Genes: 1105281.3.958_56.peg

86. des-isopropyl-dihydro-fluvastatin-tetranor-glucuronide beta-glucuronidase (FVSTETGLU_GLCAASE)
   des-isopropyl-dihydro-fluvastatin-tetranor-glucuronide + Water → des-isopropyl-dihydro-fluvastatin-tetranor + D-glucuronate  (cytosol)
   Genes: 1105281.3.958_56.peg

87. Galantamine Glucuronide beta-glucuronidase (GLTMN_GLC_GLCAASE)
   Galantamine Glucuronide + Water → D-glucuronate + Galantamine  (cytosol)
   Genes: 1105281.3.958_56.peg

88. Gemfibrozil 1-O-Beta-Glucuronide beta-glucuronidase (GMFL_GLC_GLCAASE)
   Gemfibrozil 1-O-Beta-Glucuronide + Water → D-glucuronate + Gemfibrozil + proton  (cytosol)
   Genes: 1105281.3.958_56.peg

89. M3 Glucuronide beta-glucuronidase (GMFL_MIII_GLC_GLCAASE)
   M3 Glucuronide + Water → D-glucuronate + Gemfibrozil M3 (Benzoic Acid Metabolite) + proton  (cytosol)
   Genes: 1105281.3.958_56.peg

90. M2 Glucuronide beta-glucuronidase (GMFL_MII_GLC_GLCAASE)
   M2 Glucuronide + Water → D-glucuronate + Gemfibrozil M2 (Benzyl Alcohol Metabolite) + proton  (cytosol)
   Genes: 1105281.3.958_56.peg

91. M1 Glucuronide beta-glucuronidase (GMFL_MI_GLC_GLCAASE)
   M1 Glucuronide + Water → D-glucuronate + Gemfibrozil M1 (4-Ring Hydroxylated Metabolite) + proton  (cytosol)
   Genes: 1105281.3.958_56.peg

92. glucuronide-thiomethyl-acetaminophen conjugate beta-glucuronidase (GTACMP_GLCAASE)
   glucuronide-thiomethyl-acetaminophen conjugate + Water → D-glucuronate + thiomethyl-conjugate-acetaminophen  (cytosol)
   Genes: 1105281.3.958_56.peg

93. Hesperetin 3 7-Diglucuronide beta-glucuronidase (HST_37_DIGLC_GLCAASE)
   Water + Hesperetin 3,7-Diglucuronide → D-glucuronate + Hesperetin 7-O-Glucuronide (Aglycone Of Hesperidin)  (cytosol)
   Genes: 1105281.3.958_56.peg

94. Hesperetin 7-O-Glucuronide (Aglycone Of Hesperidin) beta-glucuronidase (HST_7_GLC_GLCAASE)
   Water + Hesperetin 7-O-Glucuronide (Aglycone Of Hesperidin) → D-glucuronate + Hesperetin  (cytosol)
   Genes: 1105281.3.958_56.peg

95. Hesperetin 3 7-Diglucuronide beta-glucuronidase (HST_37_DIGLC_GLCAASE2)
   Water + Hesperetin 3,7-Diglucuronide → D-glucuronate + Hesperetin 3-O-Glucuronide (Aglycone Of Hesperidin)  (cytosol)
   Genes: 1105281.3.958_56.peg

96. Hesperetin 3-O-Glucuronide (Aglycone Of Hesperidin) beta-glucuronidase (HST_3_GLC_GLCAASE)
   Water + Hesperetin 3-O-Glucuronide (Aglycone Of Hesperidin) → D-glucuronate + Hesperetin  (cytosol)
   Genes: 1105281.3.958_56.peg

97. Hesperetin 3-O-Glucuronide 7-Sulfate beta-glucuronidase (HST_3GLC_7S_GLCAASE)
   Water + Hesperetin 3-O-Glucuronide 7-Sulfate → D-glucuronate + proton + Hesperetin 7-O-Sulfate  (cytosol)
   Genes: 1105281.3.958_56.peg

98. Hesperetin 7-O-Glucuronide 3-Sulfate beta-glucuronidase (HST_7GLC_3S_GLCAASE)
   Water + Hesperetin 7-O-Glucuronide 3-Sulfate → D-glucuronate + proton + Hesperetin 3-O-Sulfate  (cytosol)
   Genes: 1105281.3.958_56.peg

99. ibuprofen acyl glucuronide beta-glucuronidase (IBUPGLUC_GLCAASE)
   Water + ibuprofen acyl glucuronide → D-glucuronate + proton + ibuprofen-S  (cytosol)
   Genes: 1105281.3.958_56.peg

100. Indomethacin Glucuronide beta-glucuronidase (IMN_GLC_GLCAASE)
   Water + Indomethacin Glucuronide → D-glucuronate + proton + Indomethacin  (cytosol)
   Genes: 1105281.3.958_56.peg

101. Indanyl Glucuronide M1 beta-glucuronidase (INV_M1_GLCAASE)
   Water + Indanyl Glucuronide M1 → D-glucuronate + proton + Indinavir  (cytosol)
   Genes: 1105281.3.958_56.peg

102. Isosorbide 5-Mononitrate 2-Beta-D-Glucuronide beta-glucuronidase (ISOSORBIDE_5MN_GLC_GLCAASE)
   Water + Isosorbide 5-Mononitrate 2-Beta-D-Glucuronide → D-glucuronate + Isosorbide 5-Mononitrate  (cytosol)
   Genes: 1105281.3.958_56.peg

103. Ketoprofen Glucuronide beta-glucuronidase (KPROFEN_GLC_GLCAASE)
   Water + Ketoprofen Glucuronide → D-glucuronate + proton + Ketoprofen (2-(3-Benzoylphenyl)Propionic Acid)  (cytosol)
   Genes: 1105281.3.958_56.peg

104. Losartan-N1-glucuronide beta-glucuronidase (LSTN1GLUC_GLCAASE)
   Water + Losartan-N1-glucuronide → D-glucuronate + proton + Losartan  (cytosol)
   Genes: 1105281.3.958_56.peg

105. Losartan-M4 (glucuronide derivative) beta-glucuronidase (LSTNM4_GLCAASE)
   Water + Losartan-M4 (glucuronide derivative) → D-glucuronate + proton + Losartan-E3174/ losartan-M6  (cytosol)
   Genes: 1105281.3.958_56.peg

106. Losartan-N2-glucuronide / Losartan-M7 beta-glucuronidase (LSTNM7_GLCAASE)
   Water + Losartan-N2-glucuronide / Losartan-M7 → D-glucuronate + proton + Losartan  (cytosol)
   Genes: 1105281.3.958_56.peg

107. Midazolam-glucuronide beta-glucuronidase (MDZGLC_GLCAASE)
   Water + Midazolam-Glucuronide → D-glucuronate + proton + Midazolam  (cytosol)
   Genes: 1105281.3.958_56.peg

108. Midazolam Glucuronide beta-glucuronidase (MDZ_GLC_GLCAASE)
   Water + Midazolam Glucuronide → D-glucuronate + Midazolam  (cytosol)
   Genes: 1105281.3.958_56.peg

109. Misonidazole Glucuronide beta-glucuronidase (MISO_GLC_GLCAASE)
   Water + Misonidazole Glucuronide → D-glucuronate + Misonidazole  (cytosol)
   Genes: 1105281.3.958_56.peg

110. Morphine 3-Glucuronide beta-glucuronidase (MRPHN_3GLC_GLCAASE)
   Water + Morphine 3-Glucuronide → D-glucuronate + proton + Morphine  (cytosol)
   Genes: 1105281.3.958_56.peg

111. Morphine 6-Glucuronide beta-glucuronidase (MRPHN_6GLC_GLCAASE)
   Water + Morphine 6-Glucuronide → D-glucuronate + proton + Morphine  (cytosol)
   Genes: 1105281.3.958_56.peg

112. Metronidazole Beta-D-Glucuronide beta-glucuronidase (MTZ_GLC_GLCAASE)
   Water + Metronidazole Beta-D-Glucuronide → D-glucuronate + Metronidazole  (cytosol)
   Genes: 1105281.3.958_56.peg

113. Nisoldipine (M5) Glucuronide beta-glucuronidase (NSLDP_M5_GLC_GLCAASE)
   Water + Nisoldipine (M5) Glucuronide → D-glucuronate + proton + Nisoldipine (M5)  (cytosol)
   Genes: 1105281.3.958_56.peg

114. Norverapamil Glucuronide beta-glucuronidase (NVERP_GLC_GLCAASE)
   Water + proton + Norverapamil Glucuronide → D-glucuronate + Norverapamil  (cytosol)
   Genes: 1105281.3.958_56.peg

115. Nitrazepam Microbiota nitroreduction (NZP_NR)
   3 proton + 3 Nicotinamide adenine dinucleotide phosphate - reduced + Nitrazepam, Benzalin, Neozepam ⇌ 7-Amino Nitrozepam + 2 Water + 3 Nicotinamide adenine dinucleotide phosphate  (cytosol)
   Genes: 1105281.3.1647.peg

116. N-Hydroxylated Phenacetin Glucuronide beta-glucuronidase (N_OH_PHTN_GLC_GLCAASE)
   N-Hydroxylated Phenacetin Glucuronide + Water → N-Hydroxylated Phenacetin + D-glucuronate  (cytosol)
   Genes: 1105281.3.958_56.peg

117. O-Desmethylepigalantamine Glucuronide beta-glucuronidase (ODSM_EGLTMN_GLC_GLCAASE)
   Water + O-Desmethylepigalantamine Glucuronide → D-glucuronate + O-Desmethylepigalantamine  (cytosol)
   Genes: 1105281.3.958_56.peg

118. O-Desmethylgalantamine Glucuronide beta-glucuronidase (ODSM_GLTMN_GLC_GLCAASE)
   Water + O-Desmethylgalantamine Glucuronide → D-glucuronate + O-Desmethylgalantamine  (cytosol)
   Genes: 1105281.3.958_56.peg

119. Etravarine Monohydroxylated Glucuronide (M7) beta-glucuronidase (OH_ETR_GLC_GLCAASE)
   Water + Etravarine Monohydroxylated Glucuronide (M7) → D-glucuronate + proton + Etravarine Monohydroxylated (M1, M2, M3)  (cytosol)
   Genes: 1105281.3.958_56.peg

120. Phenobarbital O-Glucuronide beta-glucuronidase (OH_PBL_GLC_GLCAASE)
   Water + Phenobarbital O-Glucuronide → D-glucuronate + P-Hydroxyphenobarbital  (cytosol)
   Genes: 1105281.3.958_56.peg

121. 3-(3-Hydroxyphenyl)Propionate Glucuronide beta-glucuronidase (PHPPA_GLC_GLCAASE)
   Water + 3-(3-Hydroxyphenyl)Propionate Glucuronide → D-glucuronate + p-hydroxyphenylpropionic acid  (cytosol)
   Genes: 1105281.3.958_56.peg

122. Phenacetin Glucuronide beta-glucuronidase (PHTN_GLC_GLCAASE)
   Water + Phenacetin Glucuronide → N-Hydroxylated Phenacetin + D-glucuronate  (cytosol)
   Genes: 1105281.3.958_56.peg

123. Probenecid Acyl Beta-D-Glucuronide beta-glucuronidase (PROB_GLC_GLCAASE)
   Water + Probenecid Acyl Beta-D-Glucuronide → D-glucuronate + proton + Probenecid  (cytosol)
   Genes: 1105281.3.958_56.peg

124. Prontosil Glucuronide beta-glucuronidase (PRONT_GLC_GLCAASE)
   Water + Prontosil Glucuronide → D-glucuronate + Prontosil  (cytosol)
   Genes: 1105281.3.958_56.peg

125. Propranolol Glucuronide beta-glucuronidase (PROPL_GLC_GLCAASE)
   Water + Propranolol Glucuronide → D-glucuronate + Propranolol  (cytosol)
   Genes: 1105281.3.958_56.peg

126. Paroxetine Mii Glucuronide beta-glucuronidase (PRX_MII_GLC_GLCAASE)
   Water + Paroxetine Mii Glucuronide → D-glucuronate + proton + Paroxetine Mii  (cytosol)
   Genes: 1105281.3.958_56.peg

127. Paroxetine Mi Glucuronide beta-glucuronidase (PRX_MI_GLC_GLCAASE)
   Water + Paroxetine Mi Glucuronide → D-glucuronate + proton + Paroxetine Mi  (cytosol)
   Genes: 1105281.3.958_56.peg

128. pitavastatin-glucuronide beta-glucuronidase (PTVSTGLUC_GLCAASE)
   2 Water + pitavastatin-glucuronide → 2 D-glucuronate + 2 proton + pitavastatin  (cytosol)
   Genes: 1105281.3.958_56.peg

129. pravastatin glucuronide beta-glucuronidase (PVSGLUC_GLCAASE)
   Water + pravastatin glucuronide → D-glucuronate + pravastatin  (cytosol)
   Genes: 1105281.3.958_56.peg

130. Lactam N-Glucuronide Of R406 beta-glucuronidase (R406_GLC_GLCAASE)
   Water + Lactam N-Glucuronide Of R406 → D-glucuronate + proton + R406  (cytosol)
   Genes: 1105281.3.958_56.peg

131. Glucuronide R529 beta-glucuronidase (R529_GLC_GLCAASE)
   Water + Glucuronide R529 → D-glucuronate + proton + R529  (cytosol)
   Genes: 1105281.3.958_56.peg

132. Regorafenib-glucuronide beta-glucuronidase (REGFNB_GLC_GLCAASE)
   Water + regorafenib-N-ß-glucuronide → D-glucuronate + proton + Regorafenib  (cytosol)
   Genes: 1105281.3.958_56.peg

133. Repaglinide Acyl-Beta-D-Glucuronide beta-glucuronidase (REP_GLC_GLCAASE)
   Water + Repaglinide Acyl-Beta-D-Glucuronide → D-glucuronate + proton + Repaglinide  (cytosol)
   Genes: 1105281.3.958_56.peg

134. SKF 104557 Carbamyl Glucuronide beta-glucuronidase (RPN_104557_CB_GLC_GLCAASE)
   Water + SKF 104557 Carbamyl Glucuronide → Carbon dioxide + D-glucuronate + proton + SKF 104557 (N-Despropyl Ropinirole)  (cytosol)
   Genes: 1105281.3.958_56.peg

135. SKF 96990 Glucuronide beta-glucuronidase (RPN_96990_GLC_GLCAASE)
   Water + SKF 96990 Glucuronide → D-glucuronate + SKF 96990  (cytosol)
   Genes: 1105281.3.958_56.peg

136. SKF 89124 Glucuronide beta-glucuronidase (RPN_OH_GLC_GLCAASE)
   Water + SKF 89124 Glucuronide → D-glucuronate + Hydroxy Ropinirole  (cytosol)
   Genes: 1105281.3.958_56.peg

137. rosuvastatin-glucuronide beta-glucuronidase (RSVGLUC_GLCAASE)
   2 Water + rosuvastatin-glucuronide → 2 D-glucuronate + 2 proton + rosuvastatin  (cytosol)
   Genes: 1105281.3.958_56.peg

138. R-6-Hydroxywarfarin Glucuronate beta-glucuronidase (R_6OH_WARF_GLC_GLCAASE)
   R-6-Hydroxywarfarin Glucuronate + Water → R-6-Hydroxywarfarin + D-glucuronate + 2 proton  (cytosol)
   Genes: 1105281.3.958_56.peg

139. R-7-Hydroxy Warfarin Glucuronate beta-glucuronidase (R_7OH_WARF_GLC_GLCAASE)
   R-7-Hydroxy Warfarin Glucuronate + Water → R-7-Hydroxywarfarin + D-glucuronate + 2 proton  (cytosol)
   Genes: 1105281.3.958_56.peg

140. R-8-Hydroxywarfarin Glucuronate beta-glucuronidase (R_8OH_WARF_GLC_GLCAASE)
   R-8-Hydroxywarfarin Glucuronate + Water → R-8-Hydroxywarfarin + D-glucuronate + 2 proton  (cytosol)
   Genes: 1105281.3.958_56.peg

141. SCH 488128 beta-glucuronidase (SCH_488128_GLCAASE)
   Water + SCH 488128 → Ezetimibe + D-glucuronate  (cytosol)
   Genes: 1105281.3.958_56.peg

142. SCH 57871 Glucuronide beta-glucuronidase (SCH_57871_GLC_GLCAASE)
   Water + SCH 57871 Glucuronide → D-glucuronate + SCH 57871  (cytosol)
   Genes: 1105281.3.958_56.peg

143. Nw 1689 Acyl Glucuronide beta-glucuronidase (SFND_1689_GLC_GLCAASE)
   Water + Nw 1689 Acyl Glucuronide → D-glucuronate + proton + Nw 1689 (N-Dealkylated Safinamide)  (cytosol)
   Genes: 1105281.3.958_56.peg

144. Sulfathiazole Glucuronide beta-glucuronidase (SFTZ_GLC_GLCAASE)
   Water + Sulfathiazole Glucuronide → D-glucuronate + Sulfathiazole  (cytosol)
   Genes: 1105281.3.958_56.peg

145. simvastatin-acyl-glucuronide beta-glucuronidase (SIMVGLUC_GLCAASE)
   Water + simvastatin-acyl-glucuronide → D-glucuronate + proton + simvastatin dihydroxy acid form  (cytosol)
   Genes: 1105281.3.958_56.peg

146. 2-Sulfamoylacetylphenol Glucuronide beta-glucuronidase (SMAP_GLC_GLCAASE)
   Water + 2-Sulfamoylacetylphenol Glucuronide → D-glucuronate + proton + 2-Sulfamoylacetylphenol  (cytosol)
   Genes: 1105281.3.958_56.peg

147. SN38 glucuronide beta-glucuronidase (SN38G_GLCAASE)
   Water + SN38 glucuronide → D-glucuronate + proton + SN-38  (cytosol)
   Genes: 1105281.3.958_56.peg

148. Sulfinpyrazone Glucuronide beta-glucuronidase (SPZ_GLC_GLCAASE)
   Water + Sulfinpyrazone Glucuronide → D-glucuronate + Sulfinpyrazone  (cytosol)
   Genes: 1105281.3.958_56.peg

149. Sulfinpyrazone Sulfone Glucuronide beta-glucuronidase (SPZ_SFN_GLC_GLCAASE)
   Water + Sulfinpyrazone Sulfone Glucuronide → D-glucuronate + Sulfinpyrazone Sulfone  (cytosol)
   Genes: 1105281.3.958_56.peg

150. Sitagliptin M3 (Ether Glucuronide Conjugate Of A Hydroxylated Derivative) beta-glucuronidase (STG_M3_GLCAASE)
   Water + Sitagliptin M3 (Ether Glucuronide Conjugate Of A Hydroxylated Derivative) → D-glucuronate + Sitagliptin  (cytosol)
   Genes: 1105281.3.958_56.peg

151. Sitagliptin M4 (N-Carbomyl Glucuronide Conjugate) beta-glucuronidase (STG_M4_GLCAASE)
   Water + proton + Sitagliptin M4 (N-Carbomyl Glucuronide Conjugate) → Carbon dioxide + D-glucuronate + Sitagliptin  (cytosol)
   Genes: 1105281.3.958_56.peg

152. S-4-Hydroxywarfarin Glucuronate beta-glucuronidase (S_4OH_WARF_GLC_GLCAASE)
   S-4-Hydroxywarfarin Glucuronate + Water → S-4-Hydroxywarfarin + D-glucuronate + 2 proton  (cytosol)
   Genes: 1105281.3.958_56.peg

153. S-6-Hydroxywarfarin Glucuronate beta-glucuronidase (S_6OH_WARF_GLC_GLCAASE)
   S-6-Hydroxywarfarin Glucuronate + Water → S-6-Hydroxywarfarin + D-glucuronate + 2 proton  (cytosol)
   Genes: 1105281.3.958_56.peg

154. N-(2-Methyl-3-Chlorophenyl)-Anthranilic Acid beta-glucuronidase (TAT_GLCAASE)
   Water + N-(2-Methyl-3-Chlorophenyl)-Anthranilic Acid → D-glucuronate + proton + Tolfenamic Acid  (cytosol)
   Genes: 1105281.3.958_56.peg

155. Troglitazone Glucuronide beta-glucuronidase (TGZ_GLC_GLCAASE)
   Water + Troglitazone Glucuronide → D-glucuronate + Troglitazone  (cytosol)
   Genes: 1105281.3.958_56.peg

156. N-(2-Hydroxymethyl-3-Chlorophenyl)-Anthranilic Acid beta-glucuronidase (TLF_A_M1_GLCAASE)
   Water + N-(2-Hydroxymethyl-3-Chlorophenyl)-Anthranilic Acid → D-glucuronate + proton + Tolfenamic Acid 2  (cytosol)
   Genes: 1105281.3.958_56.peg

157. N-(2-Hydroxymethyl-3-Chloro-4-Hydroxyphenyl)-Anthranilic Acid beta-glucuronidase (TLF_A_M2_GLCAASE)
   Water + N-(2-Hydroxymethyl-3-Chloro-4-Hydroxyphenyl)-Anthranilic Acid → D-glucuronate + proton + Tolfenamic Acid 2A  (cytosol)
   Genes: 1105281.3.958_56.peg

158. N-(2-Formyl-3-Chlorophenyl) Anthranilic Acid beta-glucuronidase (TLF_A_M3_GLCAASE)
   Water + N-(2-Formyl-3-Chlorophenyl) Anthranilic Acid → D-glucuronate + proton + Tolfenamic Acid 3  (cytosol)
   Genes: 1105281.3.958_56.peg

159. Tolfenamic Acid M4A beta-glucuronidase (TLF_A_M4A_GLCAASE)
   Water + Tolfenamic Acid M4A → D-glucuronate + proton + Tolfenamic Acid 1A  (cytosol)
   Genes: 1105281.3.958_56.peg

160. N-(2-Methyl-3- Chloro-4-Hydroxyphenyl)-Anthranilic Acid beta-glucuronidase (TLF_A_M4_GLCAASE)
   Water + N-(2-Methyl-3- Chloro-4-Hydroxyphenyl)-Anthranilic Acid → D-glucuronate + proton + Tolfenamic Acid 1A  (cytosol)
   Genes: 1105281.3.958_56.peg

161. Tolfenamic Acid M5A beta-glucuronidase (TLF_A_M5A_GLCAASE)
   Water + Tolfenamic Acid M5A → D-glucuronate + Tolfenamic Acid 1B  (cytosol)
   Genes: 1105281.3.958_56.peg

162. Tolfenamic Acid M5B beta-glucuronidase (TLF_A_M5B_GLCAASE)
   Water + Tolfenamic Acid M5B → D-glucuronate + N-(2-Methyl-3-Chloro-5-Hydroxyphenyl)-Anthranilic Acid  (cytosol)
   Genes: 1105281.3.958_56.peg

163. N-(2-Methyl-3-Chloro-5-Hydroxyphenyl)-Anthranilic Acid beta-glucuronidase (TLF_A_M5_GLCAASE)
   Water + N-(2-Methyl-3-Chloro-5-Hydroxyphenyl)-Anthranilic Acid → D-glucuronate + proton + Tolfenamic Acid 1B  (cytosol)
   Genes: 1105281.3.958_56.peg

164. N-(2-Carboxy-3-Chlorophenyl)-Anthranilic Acid beta-glucuronidase (TLF_A_M6_GLCAASE)
   Water + N-(2-Carboxy-3-Chlorophenyl)-Anthranilic Acid → D-glucuronate + proton + Tolfenamic Acid 4  (cytosol)
   Genes: 1105281.3.958_56.peg

165. N-(2-Methyl-3-Chloro-4-Metoxyphenyl)-Anthranilic Acid beta-glucuronidase (TLF_A_M9_GLCAASE)
   Water + N-(2-Methyl-3-Chloro-4-Metoxyphenyl)-Anthranilic Acid → D-glucuronate + proton + Tolfenamic Acid 1X  (cytosol)
   Genes: 1105281.3.958_56.peg

166. Telmisartan Glucuronide beta-glucuronidase (TLMS_GLC_GLCAASE)
   Water + Telmisartan Glucuronide → D-glucuronate + proton + Telmisartan  (cytosol)
   Genes: 1105281.3.958_56.peg

167. Tolcapone N-Acetyl Amino Glucuronide beta-glucuronidase (TOLCP_AC_GLC_GLCAASE)
   Water + Tolcapone N-Acetyl Amino Glucuronide → D-glucuronate + Tolcapone N-Acetyl Amino Metabolite  (cytosol)
   Genes: 1105281.3.958_56.peg

168. Tolcapone Amine Glucuronide beta-glucuronidase (TOLCP_AM_GLC_GLCAASE)
   Water + Tolcapone Amine Glucuronide → D-glucuronate + Tolcapone Amine Derivative  (cytosol)
   Genes: 1105281.3.958_56.peg

169. Tolcapone 3-Beta-D-Glucuronide beta-glucuronidase (TOLCP_GLC_GLCAASE)
   Water + Tolcapone 3-Beta-D-Glucuronide → D-glucuronate + Tolcapone  (cytosol)
   Genes: 1105281.3.958_56.peg

170. Tempol 1-O-Glucuronide And 4-O-Glucoside beta-glucuronidase (TPNO_1GLC_4G_GLCAASE)
   Water + Tempol 1-O-Glucuronide And 4-O-Glucoside → D-glucuronate + proton + Tempol 4-O-Glucoside  (cytosol)
   Genes: 1105281.3.958_56.peg

171. Tempol 4-O-Glucuronide beta-glucuronidase (TPNO_4GLC_GLCAASE)
   Water + Tempol 4-O-Glucuronide → D-glucuronate + proton + Tempol Hydroxylamine  (cytosol)
   Genes: 1105281.3.958_56.peg

172. thiomethyl-sulphoxide-acetaminophen-glucuronide beta-glucuronidase (TSACMGLUC_GLCAASE)
   Water + thiomethyl-sulphoxide-acetaminophen-glucuronide → D-glucuronate + thiomethyl-sulphoxide-conjugate-acetaminophen  (cytosol)
   Genes: 1105281.3.958_56.peg

173. Eltrombopag M3 (Glucuronide Conjugate) beta-glucuronidase (ELTR_M3_GLCAASE)
   2 S-Adenosyl-L-homocysteine + Eltrombopag M3 (Glucuronide Conjugate) + 4 proton + 2 Nicotinamide adenine dinucleotide - reduced → 2 S-Adenosyl-L-methionine + D-glucuronate + 2 Nicotinamide adenine dinucleotide + Sb-611855 (Intermediate Of M3)  (cytosol)
   Genes: 1105281.3.958_56.peg

174. glucuronide-conjugate of 3-methoxy-acetaminophen beta-glucuronidase (GLC3MEACP_GLCAASE)
   S-Adenosyl-L-methionine + glucuronide-conjugate of 3-methoxy-acetaminophen + Water → 3-methoxy-acetaminophen + S-Adenosyl-L-homocysteine + D-glucuronate + proton  (cytosol)
   Genes: 1105281.3.958_56.peg

Genes: 1105281.3.958_56.peg, 1105281.3.1647.peg, 1105281.3.1183.peg